Gut microbiome atlas model msp_0450: Ubiquinone and other terpenoid-quinone biosynthesis
Organism: Clostridiales bacterium UBA4224 (metagenomic species pangenome msp_0450)
8 reactions.
The model file names no subsystems; reactions are grouped by the subsystem or pathway that their identifiers have in BiGG, VMH, KEGG or MetaCyc, so a group may be only a fragment of its pathway.

reaction | equation | compartment | EC | gene rule | PMID
rxn00527: L-Tyrosine:2-oxoglutarate aminotransferase | 2-Oxoglutarate + L-Tyrosine ⇌ L-Glutamate + p-hydroxyphenylpyruvate | cytosol | 2.6.1.1, 2.6.1.1, 2.6.1.9, 2.6.1.5, 2.6.1.57, 2.6.1.9 | - | -
rxn01182: 4-Coumarate:CoA ligase (AMP-forming) | ATP + CoA + H+ + 4-Coumarate → PPi + AMP + 4-Coumaroyl-CoA | cytosol | 6.2.1.12 | - | -
rxn02831: O-Succinylbenzoate:CoA ligase (AMP-forming) | ATP + CoA + H+ + Succinylbenzoate → PPi + AMP + Succinylbenzoyl-CoA | cytosol | 6.2.1.26 | - | -
rxn03395: 2-octaprenyl-6-hydroxyphenol methylase | S-Adenosyl-L-methionine + 2-Octaprenyl-6-hydroxyphenol → S-Adenosyl-homocysteine + H+ + 2-Octaprenyl-6-methoxyphenol | cytosol | 2.1.1.64 | - | -
rxn11946: 3-demethylubiquinone-9 3-o-methyltransferase | S-Adenosyl-L-methionine + 2-Octaprenyl-3-methyl-5-hydroxy-6-methoxy-1,4-benzoquinone ⇌ S-Adenosyl-homocysteine + Ubiquinone-8 | cytosol | 2.1.1.64 | - | -
rxn14029: S-adenosyl-L-methionine:3-polyprenylcatechol 1-O-methyltransferase | S-Adenosyl-L-methionine + 3-Polyprenylcatechol ⇌ S-Adenosyl-homocysteine + 2-Polyprenyl-6-methoxyphenol | cytosol | 2.1.1.- | - | -
rxn11702: 2-succinyl-5-enolpyruvyl-6-hydroxy-3-cyclohexene-1-carboxylate | 2-Oxoglutarate + H+ + Isochorismate → CO2 + 2-Succinyl-5-enolpyruvyl-6-hydroxy-3-cyclohexene-1-carboxylate | cytosol | 2.2.1.9 | - | -
rxn11703: 2-succinyl-6-hydroxy-2,4-cyclohexadiene-1-carboxylate synthase | 2-Succinyl-5-enolpyruvyl-6-hydroxy-3-cyclohexene-1-carboxylate → Pyruvate + SHCHC | cytosol | 4.2.99.20 | - | -